anandamide biosynthesis I in an organism or community that the file does not name
Subsystem of filtered-Reactions.tbl (DriesClose/Validation-PaRMMoSaHN), a genome-scale metabolic model of an organism or community that the file does not name. It holds 9 reactions and 3 genes.

1. sn-Glycero-3-phosphocholine glycerophosphohydrolase, EC 3.1.4.2
   H2O + Glycerophosphocholine -> H+ + Glycerol-3-phosphate + Choline  (cytosol)
   Genes: MAHDIM_00675 or MAHDIM_09735

2. 1-(sn-glycero-3-phospho)-1D-myo-inositol glycerophosphohydrolase, EC 3.1.4.46
   H2O + sn-glycero-3-Phospho-1-inositol -> H+ + Glycerol-3-phosphate + L-Inositol  (cytosol)
   Genes: MAHDIM_00675

3. sn-Glycero-3-phosphoethanolamine glycerophosphohydrolase, EC 3.1.4.2
   H2O + Glycerophosphoethanolamine -> H+ + Glycerol-3-phosphate + Aminoethanol  (cytosol)
   Genes: MAHDIM_00675 or MAHDIM_09735

4. CDP-choline:1,2-diacyl-sn-glycerol cholinephosphotransferase, EC 2.7.8.2, 2.7.8.16
   CDPcholine + 1,2-Diacyl-sn-glycerol -> H+ + CMP + Lecithin  (cytosol)
   Genes: MAHDIM_10180

5. CDP-choline:1-alkyl-2-acetylglycerol cholinephosphotransferase, EC 2.7.8.2, 2.7.8.16
   CDPcholine + 1-Alkyl-2-acetyl-sn-glycerol <-> H+ + CMP + 2-Acetyl-1-alkyl-sn-glycero-3-phosphocholine  (cytosol)
   Genes: MAHDIM_10180

6. CMP-N-trimethyl-2-aminoethylphosphonate:1,2-diacylglycerol cholinephosphotransferase, EC 2.7.8.2, 2.7.8.16
   1,2-Diacyl-sn-glycerol + CMP-2-trimethylaminoethylphosphonate <-> H+ + CMP + Diacylglyceryl-2-trimethylaminoethylphosphonate  (cytosol)
   Genes: MAHDIM_10180

7. rxn07266, EC 2.7.8.2, 2.7.8.16
   CDPcholine + 1-Alkyl-2-acylglycerol <-> H+ + CMP + 1-Radyl-2-acyl-sn-glycero-3-phosphocholine  (cytosol)
   Genes: MAHDIM_10180

8. Glycerophosphodiester phosphodiesterase (Glycerophosphoserine), EC 3.1.4.46
   H2O + Glycerophosphoserine -> H+ + L-Serine + Glycerol-3-phosphate  (cytosol)
   Genes: MAHDIM_00675

9. Glycerophosphodiester phosphodiesterase (Glycerophosphoglycerol), EC 3.1.4.46
   H2O + Glycerophosphoglycerol -> H+ + Glycerol-3-phosphate + Glycerol  (cytosol)
   Genes: MAHDIM_00675

Genes: MAHDIM_00675, MAHDIM_09735, MAHDIM_10180